Cardiolipin Biosynthesis CL(18:1(8Z)/18:1(8Z)/20:4(5Z,8Z,11Z,14Z)/16:1(8Z)) (SMP0651701)

Organism: Rattus norvegicus
Category: Metabolite Pathway / Metabolic
Propagated by homology from SMP0213820

Summary:
Cardiolipin (CL) is an important component of the inner mitochondrial membrane where it constitutes about 20% of the total lipid composition. It is essential for the optimal function of numerous enzymes that are involved in mitochondrial energy metabolism (Wikipedia). Cardiolipin biosynthesis occurs mainly in the mitochondria, but there also exists an alternative synthesis route for CDP-diacylglycerol that takes place in the endoplasmic reticulum. This second route may supplement this pathway. All membrane-localized enzymes are coloured dark green in the image. First, dihydroxyacetone phosphate (or glycerone phosphate) from glycolysis is used by the cytosolic enzyme glycerol-3-phosphate dehydrogenase [NAD(+)] to synthesize sn-glycerol 3-phosphate. Second, the mitochondrial outer membrane enzyme glycerol-3-phosphate acyltransferase esterifies an acyl-group to the sn-1 position of sn-glycerol 3-phosphate to form 1-acyl-sn-glycerol 3-phosphate (lysophosphatidic acid or LPA). Third, the enzyme 1-acyl-sn-glycerol-3-phosphate acyltransferase converts LPA into phosphatidic acid (PA or 1,2-diacyl-sn-glycerol 3-phosphate) by esterifying an acyl-group to the sn-2 position of the glycerol backbone. PA is then transferred to the inner mitochondrial membrane to continue cardiolipin synthesis. Fourth, magnesium-dependent phosphatidate cytidylyltransferase catalyzes the conversion of PA into CDP-diacylglycerol. Fifth, CDP-diacylglycerol--glycerol-3-phosphate 3-phosphatidyltransferase synthesizes phosphatidylglycerophosphate (PGP). Sixth, phosphatidylglycerophosphatase and protein-tyrosine phosphatase dephosphorylates PGP to form phosphatidylglycerol (PG). Last, cardiolipin synthase catalyzes the synthesis of cardiolipin by transferring a phosphatidyl group from a second CDP-diacylglycerol to PG. It requires a divalent metal cation cofactor.

References:
PMID 15057822, PMID 22673903